A KEGG organism pathway
Organism: Clostridium botulinum A Hall (Prokaryotes > Bacteria > Clostridia > Clostridium)
Genes are placed on KEGG's reference pathway by orthology. The organism may not use every step.
Only part of this genome's gene assignments is listed here.

## Reaction sequence 1
(1) D-Fructose 6-phosphate + D-Glyceraldehyde 3-phosphate <=> D-Erythrose 4-phosphate + D-Xylulose 5-phosphate (R01067, EC 2.2.1.1). Catalysed by transketolase: CLC_3337, CLC_3338.
(2) D-Erythrose 4-phosphate + D-Fructose 6-phosphate <=> Sedoheptulose 7-phosphate + D-Glyceraldehyde 3-phosphate. Sedoheptulose 7-phosphate + D-Glyceraldehyde 3-phosphate <=> D-Erythrose 4-phosphate + D-Fructose 6-phosphate (R08575, EC 2.2.1.2). Catalysed by transaldolase: CLC_1331, CLC_2097.
(3) Sedoheptulose 7-phosphate + D-Glyceraldehyde 3-phosphate <=> D-Ribose 5-phosphate + D-Xylulose 5-phosphate (R01641, EC 2.2.1.1). Catalysed by transketolase: CLC_3337, CLC_3338.
(4) D-Xylulose 5-phosphate <=> D-Ribulose 5-phosphate. D-Ribulose 5-phosphate <=> D-Xylulose 5-phosphate (R01529, EC 5.1.3.1). Catalysed by ribulose-phosphate 3-epimerase: rpe (CLC_2357).
(5) D-Ribulose 5-phosphate <=> D-Ribose 5-phosphate. D-Ribose 5-phosphate <=> D-Ribulose 5-phosphate (R01056, EC 5.3.1.6). Catalysed by ribose 5-phosphate isomerase B: rpiB (CLC_0192).

## Reaction sequence 2
(1) Acetyl-CoA <=> Acetyl phosphate. Acetyl-CoA + Orthophosphate <=> CoA + Acetyl phosphate (R00230, EC 2.3.1.8). Catalysed by phosphate acetyltransferase: pta (CLC_2309); putative phosphotransacetylase: CLC_2049.
(2) Acetyl phosphate <=> Acetate. ATP + Acetate <=> ADP + Acetyl phosphate (R00315, EC 2.7.2.1). Catalysed by acetate kinase: ackA (CLC_2308).

## Reaction sequence 3 (genes listed for only part of it)
(1) CO2 + D-Ribulose 1,5-bisphosphate <=> 3-Phospho-D-glycerate. Reaction R00024.
(2) 3-Phospho-D-glycerate <=> 3-Phospho-D-glyceroyl phosphate. ATP + 3-Phospho-D-glycerate <=> ADP + 3-Phospho-D-glyceroyl phosphate (R01512, EC 2.7.2.3). Catalysed by phosphoglycerate kinase: pgk (CLC_0283).
(3) 3-Phospho-D-glyceroyl phosphate <=> D-Glyceraldehyde 3-phosphate. D-Glyceraldehyde 3-phosphate + Orthophosphate + NAD+ <=> 3-Phospho-D-glyceroyl phosphate + NADH + H+ (R01061, EC 1.2.1.12, 1.2.1.59). Catalysed by glyceraldehyde 3-phosphate dehydrogenase (phosphorylating): gap-1 (CLC_0282); glyceraldehyde-3-phosphate dehydrogenase (NAD(P)+) (phosphorylating): gap-2 (CLC_1147). Alternatively: D-Glyceraldehyde 3-phosphate + Orthophosphate + NADP+ <=> 3-Phospho-D-glyceroyl phosphate + NADPH + H+ (R01063, EC 1.2.1.59). Catalysed by glyceraldehyde-3-phosphate dehydrogenase (NAD(P)+) (phosphorylating): gap-2.
(4) D-Glyceraldehyde 3-phosphate <=> Glycerone phosphate (R01015, EC 5.3.1.1). Catalysed by triosephosphate isomerase (TIM): tpiA (CLC_0284).
(5) D-Glyceraldehyde 3-phosphate + Glycerone phosphate <=> D-Fructose 1,6-bisphosphate. D-Fructose 1,6-bisphosphate <=> Glycerone phosphate + D-Glyceraldehyde 3-phosphate (R01068, EC 4.1.2.13). Catalysed by fructose-bisphosphate aldolase, class II: fba (CLC_0249).
(6) D-Fructose 1,6-bisphosphate <=> D-Fructose 6-phosphate. D-Fructose 1,6-bisphosphate + H2O <=> D-Fructose 6-phosphate + Orthophosphate (R00762, EC 3.1.3.11). Catalysed by fructose-1,6-bisphosphatase II: glpX (CLC_2489); fructose-1,6-bisphosphatase III: CLC_0589.
(7) D-Fructose 6-phosphate + D-Glyceraldehyde 3-phosphate <=> D-Erythrose 4-phosphate + D-Xylulose 5-phosphate. Reaction R01067 (CLC_3337, CLC_3338), as in step 1 of reaction sequence 1.
(8) D-Erythrose 4-phosphate + Glycerone phosphate <=> Sedoheptulose 1,7-bisphosphate. Sedoheptulose 1,7-bisphosphate <=> Glycerone phosphate + D-Erythrose 4-phosphate (R01829, EC 4.1.2.13). Catalysed by fructose-bisphosphate aldolase, class II: fba.
(9) From the product of step 7: D-Erythrose 4-phosphate + D-Fructose 6-phosphate <=> Sedoheptulose 7-phosphate + D-Glyceraldehyde 3-phosphate. Reaction R08575 (CLC_1331, CLC_2097), as in step 2 of reaction sequence 1.
(10) From the product of step 8: Sedoheptulose 1,7-bisphosphate <=> Sedoheptulose 7-phosphate. Reaction R01845.
(11) Sedoheptulose 7-phosphate + D-Glyceraldehyde 3-phosphate <=> D-Ribose 5-phosphate + D-Xylulose 5-phosphate. Reaction R01641 (CLC_3337, CLC_3338), as in step 3 of reaction sequence 1.
(12) D-Ribose 5-phosphate <=> D-Ribulose 5-phosphate. Reaction R01056 (rpiB), as in step 5 of reaction sequence 1.
(13) From the product of step 11: D-Xylulose 5-phosphate <=> D-Ribulose 5-phosphate. Reaction R01529 (rpe), as in step 4 of reaction sequence 1.
(14) D-Ribulose 5-phosphate <=> D-Ribulose 1,5-bisphosphate. Reaction R01523.

## Reaction sequence 4 (genes listed for only part of it)
(1) Acetyl-CoA <=> Pyruvate. 2 Reduced ferredoxin + Acetyl-CoA + CO2 + 2 H+ <=> 2 Oxidized ferredoxin + Pyruvate + CoA (R01196, EC 1.2.7.1, 1.2.7.11). Catalysed by 2-oxoglutarate/2-oxoacid ferredoxin oxidoreductase subunit alpha: CLC_3367; 2-oxoglutarate/2-oxoacid ferredoxin oxidoreductase subunit beta: CLC_3366B; pyruvate-ferredoxin/flavodoxin oxidoreductase: CLC_1235, CLC_2634. Alternatively: Pyruvate + CoA + Oxidized flavodoxin <=> Acetyl-CoA + CO2 + Reduced flavodoxin (R10866, EC 1.2.8.1). Catalysed by pyruvate-ferredoxin/flavodoxin oxidoreductase: CLC_1235, CLC_2634.
(2) Pyruvate <=> Phosphoenolpyruvate. ATP + Pyruvate + Orthophosphate <=> AMP + Phosphoenolpyruvate + Diphosphate (R00206, EC 2.7.9.1). Catalysed by pyruvate, orthophosphate dikinase: ppdK (CLC_2837).
(3) Phosphoenolpyruvate <=> Oxaloacetate. Reaction R00345.
  Alternative to steps 2-3: Pyruvate <=> Oxaloacetate. ATP + Pyruvate + HCO3- <=> ADP + Orthophosphate + Oxaloacetate (R00344, EC 6.4.1.1). Catalysed by pyruvate carboxylase: pyc (CLC_3254).
(4) Oxaloacetate <=> (S)-Malate. Reaction R00342.
(5) (S)-Malate <=> Fumarate. (S)-Malate <=> Fumarate + H2O (R01082, EC 4.2.1.2). Catalysed by fumarate hydratase subunit alpha: CLC_3386; fumarate hydratase subunit beta: CLC_3385.
(6) Fumarate <=> Succinate. Reaction R02164 or R00402.
(7) Succinate <=> Succinyl-CoA. Reaction R00405.
(8) Succinyl-CoA <=> 2-Oxoglutarate. 2 Reduced ferredoxin + Succinyl-CoA + CO2 + 2 H+ <=> 2 Oxidized ferredoxin + 2-Oxoglutarate + CoA (R01197, EC 1.2.7.11, 1.2.7.3). Catalysed by 2-oxoglutarate/2-oxoacid ferredoxin oxidoreductase subunit alpha: CLC_3367; 2-oxoglutarate/2-oxoacid ferredoxin oxidoreductase subunit beta: CLC_3366B; 2-oxoglutarate ferredoxin oxidoreductase subunit delta: CLC_3368.
(9) 2-Oxoglutarate <=> Isocitrate. Reaction R00267.
(10) Isocitrate <=> cis-Aconitate. Isocitrate <=> cis-Aconitate + H2O (R01900, EC 4.2.1.3). Catalysed by aconitate hydratase A / 2-methylisocitrate dehydratase: CLC_0484.
(11) cis-Aconitate <=> Citrate. Citrate <=> cis-Aconitate + H2O (R01325, EC 4.2.1.3). Catalysed by aconitate hydratase A / 2-methylisocitrate dehydratase: CLC_0484.
(12) Citrate <=> (3S)-Citryl-CoA. Reaction R01322.
(13) (3S)-Citryl-CoA <=> Oxaloacetate + Acetyl-CoA. Reaction R00354.

## Reaction sequence 5 (genes listed for only part of it)
(1) beta-D-Glucose 6-phosphate <=> D-Glucono-1,5-lactone 6-phosphate. Reaction R02736 or R10907.
(2) D-Glucono-1,5-lactone 6-phosphate <=> 6-Phospho-D-gluconate. Reaction R02035.
(3) 6-Phospho-D-gluconate <=> D-Ribulose 5-phosphate. Reaction R01528 or R10221.
(4) D-Ribulose 5-phosphate <=> D-Xylulose 5-phosphate. Reaction R01529 (rpe), as in step 4 of reaction sequence 1.
(5) From the product of step 3: D-Ribulose 5-phosphate <=> D-Ribose 5-phosphate. Reaction R01056 (rpiB), as in step 5 of reaction sequence 1.
(6) D-Ribose 5-phosphate + D-Xylulose 5-phosphate <=> Sedoheptulose 7-phosphate + D-Glyceraldehyde 3-phosphate. Reaction R01641 (CLC_3337, CLC_3338), as in step 3 of reaction sequence 1.
(7) Sedoheptulose 7-phosphate + D-Glyceraldehyde 3-phosphate <=> D-Erythrose 4-phosphate + D-Fructose 6-phosphate. Reaction R08575 (CLC_1331, CLC_2097), as in step 2 of reaction sequence 1.
(8) D-Erythrose 4-phosphate + D-Xylulose 5-phosphate <=> D-Fructose 6-phosphate + D-Glyceraldehyde 3-phosphate. Reaction R01067 (CLC_3337, CLC_3338), as in step 1 of reaction sequence 1.
(9) D-Fructose 6-phosphate <=> alpha-D-Glucose 6-phosphate. alpha-D-Glucose 6-phosphate <=> D-Fructose 6-phosphate (R13199, EC 5.3.1.9). Catalysed by glucose-6-phosphate isomerase: pgi (CLC_3221).
(10) alpha-D-Glucose 6-phosphate <=> beta-D-Glucose 6-phosphate (R02739, EC 5.3.1.9). Catalysed by glucose-6-phosphate isomerase: pgi.

## Reaction sequence 6 (genes listed for only part of it)
(1) CO2 <=> CO. CO + H2O + 2 Oxidized ferredoxin <=> CO2 + 2 Reduced ferredoxin + 2 H+ (R07157, EC 1.2.7.4). Catalysed by anaerobic carbon-monoxide dehydrogenase iron sulfur subunit: CLC_1370; anaerobic carbon-monoxide dehydrogenase catalytic subunit: CLC_1369.
(2) From the substrate of step 1: CO2 <=> Formate. Reaction R00134 or R12754.
(3) Formate + Tetrahydrofolate <=> 10-Formyltetrahydrofolate. Tetrahydrofolate + Formate + ATP <=> ADP + Orthophosphate + 10-Formyltetrahydrofolate (R00943, EC 6.3.4.3). Catalysed by formate--tetrahydrofolate ligase: fhs (CLC_3487).
(4) 10-Formyltetrahydrofolate <=> 5,10-Methenyltetrahydrofolate. 5,10-Methenyltetrahydrofolate + H2O <=> 10-Formyltetrahydrofolate + H+ (R01655, EC 3.5.4.9). Catalysed by methylenetetrahydrofolate dehydrogenase (NADP+) / methenyltetrahydrofolate cyclohydrolase: folD (CLC_1215).
(5) 5,10-Methenyltetrahydrofolate <=> 5,10-Methylenetetrahydrofolate. 5,10-Methylenetetrahydrofolate + NADP+ <=> 5,10-Methenyltetrahydrofolate + NADPH (R01220, EC 1.5.1.5). Catalysed by methylenetetrahydrofolate dehydrogenase (NADP+) / methenyltetrahydrofolate cyclohydrolase: folD.
(6) 5,10-Methylenetetrahydrofolate <=> 5-Methyltetrahydrofolate. 5-Methyltetrahydrofolate + NAD+ <=> 5,10-Methylenetetrahydrofolate + NADH + H+ (R07168, EC 1.5.1.54). Catalysed by methylenetetrahydrofolate reductase (NADH): metF (CLC_1648).
(7) CO + 5-Methyltetrahydrofolate <=> Tetrahydrofolate + Acetyl-CoA. Reaction R02289 then R08433 or R10243.

## Reaction sequence 7 (genes listed for only part of it)
(1) D-Gluconic acid <=> 2-Dehydro-3-deoxy-D-gluconate. Reaction R01538.
(2) 2-Dehydro-3-deoxy-D-gluconate <=> 2-Dehydro-3-deoxy-6-phospho-D-gluconate. ATP + 2-Dehydro-3-deoxy-D-gluconate <=> ADP + 2-Dehydro-3-deoxy-6-phospho-D-gluconate (R01541, EC 2.7.1.45). Catalysed by 2-dehydro-3-deoxygluconokinase: CLC_0352.
(3) 2-Dehydro-3-deoxy-6-phospho-D-gluconate <=> D-Glyceraldehyde 3-phosphate + Pyruvate (R05605, EC 4.1.2.14). Catalysed by 2-dehydro-3-deoxyphosphogluconate aldolase / (4S)-4-hydroxy-2-oxoglutarate aldolase: eda (CLC_0351).
(4) D-Glyceraldehyde 3-phosphate <=> 3-Phospho-D-glyceroyl phosphate. Reaction R01061 (gap-1, gap-2), as in step 3 of reaction sequence 3. Alternatively: Reaction R01063 (gap-2), as in step 3 of reaction sequence 3.
(5) 3-Phospho-D-glyceroyl phosphate <=> 3-Phospho-D-glycerate. Reaction R01512 (pgk), as in step 2 of reaction sequence 3.

## Further reactions
  Acetyl-CoA <=> Malonyl-CoA. ATP + Acetyl-CoA + HCO3- <=> ADP + Orthophosphate + Malonyl-CoA (R00742, EC 6.4.1.2). Catalysed by acetyl-CoA carboxylase, biotin carboxylase subunit: accC (CLC_3574); acetyl-CoA carboxylase carboxyl transferase subunit alpha: accA (CLC_3572); acetyl-CoA carboxylase carboxyl transferase subunit beta: accD (CLC_3573); acetyl-CoA carboxylase biotin carboxyl carrier protein: accB (CLC_3576).
  Acetoacetyl-CoA <=> Acetyl-CoA. 2 Acetyl-CoA <=> CoA + Acetoacetyl-CoA (R00238, EC 2.3.1.9). Catalysed by acetyl-CoA C-acetyltransferase: CLC_3110.
  Acetaldehyde <=> Acetyl-CoA. Acetaldehyde + CoA + NAD+ <=> Acetyl-CoA + NADH + H+ (R00228, EC 1.2.1.10). Catalysed by acetaldehyde dehydrogenase (acetylating): eutE (CLC_2050); acetaldehyde dehydrogenase / alcohol dehydrogenase: adhE (CLC_0403).
  Oxaloacetate + Acetyl-CoA <=> Citrate. Citrate + CoA <=> Acetyl-CoA + H2O + Oxaloacetate (R00351, EC 2.3.3.3). Catalysed by citrate (Re)-synthase: CLC_0483.
  2-Oxoglutarate <=> L-Glutamate. L-Glutamate + NADP+ + H2O <=> 2-Oxoglutarate + Ammonia + NADPH + H+ (R00248, EC 1.4.1.13). Catalysed by glutamate synthase (NADPH) small chain: gltA-1 (CLC_1671), gltA-2 (CLC_3246).
  Glycine <=> L-Serine. 5,10-Methylenetetrahydrofolate + Glycine + H2O <=> Tetrahydrofolate + L-Serine (R00945, EC 2.1.2.1). Catalysed by glycine hydroxymethyltransferase: glyA (CLC_2467).
  D-Glycerate <=> 2-Phospho-D-glycerate. D-Glycerate + ATP <=> 2-Phospho-D-glycerate + ADP (R08572, EC 2.7.1.165). Catalysed by glycerate 2-kinase: glxK (CLC_2157).
  2-Phospho-D-glycerate <=> Phosphoenolpyruvate. 2-Phospho-D-glycerate <=> Phosphoenolpyruvate + H2O (R00658, EC 4.2.1.11). Catalysed by enolase 1/2/3: eno (CLC_0286).
  (3S)-3-Hydroxyadipyl-CoA <=> 3-Oxoadipyl-CoA. (3S)-3-Hydroxyadipyl-CoA + NAD+ <=> 3-Oxoadipyl-CoA + NADH + H+ (R06941, EC 1.1.1.157). Catalysed by 3-hydroxybutyryl-CoA dehydrogenase: hbd (CLC_3111).
  CO2 <=> Formylmethanofuran. Formylmethanofuran + 2 Oxidized ferredoxin + H2O <=> Methanofuran + 2 Reduced ferredoxin + CO2 + 2 H+ (R03015, EC 1.2.7.12). Catalysed by formylmethanofuran dehydrogenase subunit E: CLC_1695.
  (2R)-O-Phospho-3-sulfolactate <=> (2R)-3-Sulfolactate. (2R)-O-Phospho-3-sulfolactate + H2O <=> (2R)-3-Sulfolactate + Orthophosphate (R05789, EC 3.1.3.71). Catalysed by 2-phosphosulfolactate phosphatase: CLC_3533.
  D-Glyceraldehyde <=> D-Glycerate. D-Glyceraldehyde + H2O + Oxidized ferredoxin <=> D-Glycerate + H+ + Reduced ferredoxin (R08571, EC 1.2.7.5). Catalysed by aldehyde:ferredoxin oxidoreductase: aor (CLC_1881).
  L-Aspartate <=> 4-Phospho-L-aspartate. ATP + L-Aspartate <=> ADP + 4-Phospho-L-aspartate (R00480, EC 2.7.2.4). Catalysed by aspartate kinase: CLC_1666, dapG (CLC_2256), lysC (CLC_3282).
  4-Phospho-L-aspartate <=> L-Aspartate 4-semialdehyde. L-Aspartate 4-semialdehyde + Orthophosphate + NADP+ <=> 4-Phospho-L-aspartate + NADPH + H+ (R02291, EC 1.2.1.11). Catalysed by aspartate-semialdehyde dehydrogenase: asd (CLC_3061).
  Ascorbate <=> L-Ascorbate 6-phosphate. Protein N(pi)-phospho-L-histidine + Ascorbate <=> Protein histidine + L-Ascorbate 6-phosphate (R07671, EC 2.7.1.194). Catalysed by ascorbate PTS system EIIA or EIIAB component: CLC_2096; ascorbate PTS system EIIB component: CLC_2095; ascorbate PTS system EIIC component: CLC_2094.
  Dimethylamine <=> 2-(Methylthio)ethanesulfonate. Dimethylamine + Coenzyme M <=> 2-(Methylthio)ethanesulfonate + Methylamine (R09999, EC 2.1.1.247, 2.1.1.249). Catalysed by dimethylamine corrinoid protein: mtbC (CLC_1530).
  D-Fructose 6-phosphate <=> D-Fructose 1,6-bisphosphate. ATP + D-Fructose 6-phosphate <=> ADP + D-Fructose 1,6-bisphosphate (R00756, EC 2.7.1.11). Catalysed by 6-phosphofructokinase 1: pfkA (CLC_3316).
  Sulfite <=> Hydrogen sulfide. Hydrogen sulfide + 3 NADP+ + 3 H2O <=> Sulfite + 3 NADPH + 3 H+ (R00858, EC 1.8.1.2). Catalysed by anaerobic sulfite reductase subunit C: arsC (CLC_1015); anaerobic sulfite reductase subunit A: asrA (CLC_1013); anaerobic sulfite reductase subunit B: asrB (CLC_1014).
  (Z)-But-2-ene-1,2,3-tricarboxylate <=> (2S,3R)-3-Hydroxybutane-1,2,3-tricarboxylate. (2S,3R)-3-Hydroxybutane-1,2,3-tricarboxylate <=> (Z)-But-2-ene-1,2,3-tricarboxylate + H2O (R04425, EC 4.2.1.99). Catalysed by aconitate hydratase A / 2-methylisocitrate dehydratase: CLC_0484.
  Acetaldehyde <=> Acetate. Acetaldehyde + NAD+ + H2O <=> Acetate + NADH + H+ (R00710, EC 1.2.1.3). Catalysed by aldehyde dehydrogenase (NAD+): CLC_1151.
  Acetylene <=> Ethylene. Acetylene + Reduced ferredoxin + 2 H+ + ATP + H2O <=> Ethylene + Oxidized ferredoxin + ADP + Orthophosphate (R05496, EC 1.18.6.1). Catalysed by nitrogenase iron protein NifH: nifH (CLC_0744).
  Pyruvate <=> Phosphoenolpyruvate. ATP + Pyruvate <=> ADP + Phosphoenolpyruvate (R00200, EC 2.7.1.40). Catalysed by pyruvate kinase: pykA (CLC_3315).
  Pyruvate <=> Acetyl-CoA. Pyruvate + CoA + NAD+ <=> Acetyl-CoA + CO2 + NADH + H+ (R00209, EC 1.2.1.104). Catalysed by dihydrolipoyl dehydrogenase: CLC_0754, acoL (CLC_1660); pyruvate dehydrogenase E2 component (dihydrolipoyllysine-residue acetyltransferase): acoC (CLC_1659).
  Pyruvate <=> Acetyl-CoA. Acetyl-CoA + Formate <=> CoA + Pyruvate (R00212, EC 2.3.1.54). Catalysed by formate C-acetyltransferase: pfl (CLC_3126).
  (S)-3-Hydroxybutanoyl-CoA <=> Acetoacetyl-CoA. (S)-3-Hydroxybutanoyl-CoA + NADP+ <=> Acetoacetyl-CoA + NADPH + H+ (R01976, EC 1.1.1.157). Catalysed by 3-hydroxybutyryl-CoA dehydrogenase: hbd.
  L-Glutamate <=> L-Glutamine. 2 L-Glutamate + NADP+ <=> L-Glutamine + 2-Oxoglutarate + NADPH + H+ (R00114, EC 1.4.1.13). Catalysed by glutamate synthase (NADPH) small chain: gltA-1, gltA-2.
  L-Glutamate <=> 2-Oxoglutarate. L-Glutamate + NAD+ + H2O <=> 2-Oxoglutarate + Ammonia + NADH + H+ (R00243, EC 1.4.1.2). Catalysed by glutamate dehydrogenase: gluD (CLC_1753).
  2-Oxoglutarate <=> Succinyl-CoA. 2-Oxoglutarate + CoA + NAD+ <=> Succinyl-CoA + CO2 + NADH + H+ (R08549, EC 1.2.1.105). Catalysed by dihydrolipoyl dehydrogenase: CLC_0754, acoL.
  L-Glutamate <=> 4-Aminobutanoate. L-Glutamate <=> 4-Aminobutanoate + CO2 (R00261, EC 4.1.1.15). Catalysed by glutamate decarboxylase: CLC_1861.
  L-Glutamate <=> L-Glutamyl-tRNA(Glu). tRNA(Glu) + L-Glutamate + ATP <=> L-Glutamyl-tRNA(Glu) + Diphosphate + AMP (R05578, EC 6.1.1.17). Catalysed by glutamyl-tRNA synthetase: gltX (CLC_1146).
  5-Aminolevulinate <=> Porphobilinogen. 2 5-Aminolevulinate <=> Porphobilinogen + 2 H2O (R00036, EC 4.2.1.24). Catalysed by porphobilinogen synthase: hemB (CLC_0978).
  Porphobilinogen <=> Hydroxymethylbilane. 4 Porphobilinogen + H2O <=> Hydroxymethylbilane + 4 Ammonia (R00084, EC 2.5.1.61). Catalysed by hydroxymethylbilane synthase: hemC (CLC_0975).
  Hydroxymethylbilane <=> Uroporphyrinogen III. Hydroxymethylbilane <=> Uroporphyrinogen III + H2O (R03165, EC 4.2.1.75). Catalysed by uroporphyrinogen III methyltransferase / synthase: cobA_hemD (CLC_0976).
  Uroporphyrinogen III <=> Precorrin 2. 2 S-Adenosyl-L-methionine + Uroporphyrinogen III <=> 2 S-Adenosyl-L-homocysteine + Precorrin 2 (R03194, EC 2.1.1.107). Catalysed by uroporphyrinogen III methyltransferase / synthase: cobA_hemD.
  Isocitrate <=> 2-Oxoglutarate. Isocitrate + NAD+ <=> 2-Oxoglutarate + CO2 + NADH + H+ (R00709, EC 1.1.1.41). Catalysed by isocitrate dehydrogenase (NAD+): CLC_0485.
  3-Phospho-D-glycerate <=> 3-Phosphonooxypyruvate. 3-Phospho-D-glycerate + NAD+ <=> 3-Phosphonooxypyruvate + NADH + H+ (R01513, EC 1.1.1.95). Catalysed by D-3-phosphoglycerate dehydrogenase / 2-oxoglutarate reductase: serA (CLC_1176).
  D-Glyceraldehyde 3-phosphate <=> 3-Phospho-D-glycerate. D-Glyceraldehyde 3-phosphate + NADP+ + H2O <=> 3-Phospho-D-glycerate + NADPH + H+ (R01058, EC 1.2.1.9). Catalysed by glyceraldehyde-3-phosphate dehydrogenase (NADP+): gapN (CLC_1293).
  D-Ribose 5-phosphate <=> 5-Phospho-alpha-D-ribose 1-diphosphate. ATP + D-Ribose 5-phosphate <=> AMP + 5-Phospho-alpha-D-ribose 1-diphosphate (R01049, EC 2.7.6.1). Catalysed by ribose-phosphate pyrophosphokinase: prs (CLC_3522).
  L-Serine <=> O-Acetyl-L-serine. L-Serine + Acetyl-CoA <=> O-Acetyl-L-serine + CoA (R00586, EC 2.3.1.30). Catalysed by serine O-acetyltransferase: cysE (CLC_0262).
  Hydrogen sulfide + O-Acetyl-L-serine <=> Acetate + L-Cysteine. O-Acetyl-L-serine + Hydrogen sulfide <=> L-Cysteine + Acetate (R00897, EC 2.5.1.47). Catalysed by cysteine synthase: cysK-1 (CLC_0261), CLC_0780, cysK-2 (CLC_1222).
  L-Serine <=> 5,10-Methylenetetrahydromethanopterin. L-Serine + 5,6,7,8-Tetrahydromethanopterin <=> 5,10-Methylenetetrahydromethanopterin + Glycine + H2O (R09099, EC 2.1.2.1). Catalysed by glycine hydroxymethyltransferase: glyA.
  2-Phospho-D-glycerate <=> 3-Phospho-D-glycerate (R01518, EC 5.4.2.12). Catalysed by 2,3-bisphosphoglycerate-independent phosphoglycerate mutase: gpmI (CLC_0285).
  alpha-D-Glucose 6-phosphate <=> beta-D-Fructose 6-phosphate (R02740, EC 5.3.1.9). Catalysed by glucose-6-phosphate isomerase: pgi.
  Formylmethanofuran <=> Formate. Formylmethanofuran + H2O <=> Formate + Methanofuran (R08060, EC 1.2.7.12). Catalysed by formylmethanofuran dehydrogenase subunit E: CLC_1695.
  L-Aspartate 4-semialdehyde <=> (2S,4S)-4-Hydroxy-2,3,4,5-tetrahydrodipicolinate. L-Aspartate 4-semialdehyde + Pyruvate <=> (2S,4S)-4-Hydroxy-2,3,4,5-tetrahydrodipicolinate + H2O (R10147, EC 4.3.3.7). Catalysed by 4-hydroxy-tetrahydrodipicolinate synthase: dapA (CLC_3062).
  Xanthine <=> Urate. Xanthine + NAD+ + H2O <=> Urate + NADH + H+ (R02103, EC 1.17.1.4). Catalysed by xanthine dehydrogenase molybdenum-binding subunit: CLC_1323; xanthine dehydrogenase FAD-binding subunit: CLC_1324; xanthine dehydrogenase iron-sulfur-binding subunit: CLC_1325.
  Ammonia <=> L-Glutamine. ATP + L-Glutamate + Ammonia <=> ADP + Orthophosphate + L-Glutamine (R00253, EC 6.3.1.2). Catalysed by glutamine synthetase: CLC_3543.
  3'-Phosphoadenylyl sulfate <=> Adenylyl sulfate. 3'-Phosphoadenylyl sulfate + H2O <=> Adenylyl sulfate + Orthophosphate (R00508, EC 3.1.3.7). Catalysed by bifunctional oligoribonuclease and PAP phosphatase NrnA: CLC_2263.
  Hydrogen sulfide <=> Sulfite. Sulfite + 3 NADH + 3 H+ <=> Hydrogen sulfide + 3 NAD+ + 3 H2O (R10146). Catalysed by anaerobic sulfite reductase subunit C: arsC; anaerobic sulfite reductase subunit A: asrA; anaerobic sulfite reductase subunit B: asrB.
  Nitrogen <=> Ammonia. 16 ATP + Nitrogen + 8 Reduced ferredoxin + 8 H+ + 16 H2O <=> 16 Orthophosphate + 16 ADP + 8 Oxidized ferredoxin + 2 Ammonia + Hydrogen (R05185, EC 1.18.6.1). Catalysed by nitrogenase iron protein NifH: nifH.
  Thiosulfate <=> Sulfite. Thiosulfate + Cyanide ion <=> Sulfite + Thiocyanate (R01931, EC 2.8.1.1). Catalysed by thiosulfate/3-mercaptopyruvate sulfurtransferase: CLC_0848.
  Carbamoyl phosphate <=> Ammonia + CO2. ATP + Ammonia + HCO3- <=> ADP + Carbamoyl phosphate + H2O (R00150, EC 2.7.2.2). Catalysed by carbamate kinase: arcC (CLC_2466).
  D-Glucose 1-phosphate <=> UDP-glucose. UTP + D-Glucose 1-phosphate <=> Diphosphate + UDP-glucose (R00289, EC 2.7.7.9). Catalysed by UTP--glucose-1-phosphate uridylyltransferase: galU (CLC_3016).
  (R)-Lactate <=> Pyruvate. (R)-Lactate + NAD+ <=> Pyruvate + NADH + H+ (R00704, EC 1.1.1.28). Catalysed by D-lactate dehydrogenase: ldhA (CLC_3225).
  Ethanol <=> Acetaldehyde. Ethanol + NAD+ <=> Acetaldehyde + NADH + H+ (R00754, EC 1.1.1.1). Catalysed by acetaldehyde dehydrogenase / alcohol dehydrogenase: adhE.
  D-Fructose 1-phosphate <=> Glycerone phosphate. D-Fructose 1-phosphate <=> Glycerone phosphate + D-Glyceraldehyde (R02568, EC 4.1.2.13). Catalysed by fructose-bisphosphate aldolase, class II: fba.
  beta-D-Glucose <=> beta-D-Glucose 6-phosphate. ATP + beta-D-Glucose <=> ADP + beta-D-Glucose 6-phosphate (R01600, EC 2.7.1.2). Catalysed by glucokinase: CLC_1631.
  alpha-D-Glucose <=> alpha-D-Glucose 6-phosphate. ATP + alpha-D-Glucose <=> ADP + alpha-D-Glucose 6-phosphate (R01786, EC 2.7.1.2). Catalysed by glucokinase: CLC_1631.
  D-Glucose 1-phosphate <=> alpha-D-Glucose 6-phosphate (R00959, EC 5.4.2.2). Catalysed by phosphoglucomutase: CLC_3018, CLC_3618.
  Butanal <=> Butanoyl-CoA. Butanal + CoA + NAD+ <=> Butanoyl-CoA + NADH + H+ (R01172, EC 1.2.1.10). Catalysed by acetaldehyde dehydrogenase (acetylating): eutE; acetaldehyde dehydrogenase / alcohol dehydrogenase: adhE.
  Butanoyl-CoA <=> Crotonoyl-CoA. Butanoyl-CoA + FAD <=> FADH2 + Crotonoyl-CoA (R01175, EC 1.3.8.1). Catalysed by butyryl-CoA dehydrogenase: bcd (CLC_3109).
  L-Homoserine <=> O-Phospho-L-homoserine. ATP + L-Homoserine <=> ADP + O-Phospho-L-homoserine (R01771, EC 2.7.1.39). Catalysed by homoserine kinase: thrB (CLC_1665).
  O-Phospho-L-homoserine <=> L-Threonine. O-Phospho-L-homoserine + H2O <=> L-Threonine + Orthophosphate (R01466, EC 4.2.3.1). Catalysed by threonine synthase: thrC (CLC_1664).
  L-Threonine <=> Glycine. L-Threonine <=> Glycine + Acetaldehyde (R00751, EC 4.1.2.48). Catalysed by threonine aldolase: CLC_2156.
  L-Homoserine <=> L-Aspartate 4-semialdehyde. L-Homoserine + NAD+ <=> L-Aspartate 4-semialdehyde + NADH + H+ (R01773, EC 1.1.1.3). Catalysed by homoserine dehydrogenase: hom-1 (CLC_1667), hom-2 (CLC_1819).
  L-Homoserine <=> L-Aspartate 4-semialdehyde. L-Homoserine + NADP+ <=> L-Aspartate 4-semialdehyde + NADPH + H+ (R01775, EC 1.1.1.3). Catalysed by homoserine dehydrogenase: hom-1, hom-2.
  L-Homoserine <=> O-Succinyl-L-homoserine. Succinyl-CoA + L-Homoserine <=> CoA + O-Succinyl-L-homoserine (R01777, EC 2.3.1.46). Catalysed by homoserine O-succinyltransferase/O-acetyltransferase: metA (CLC_1818).
  (S)-Lactate <=> Pyruvate. (S)-Lactate + NAD+ <=> Pyruvate + NADH + H+ (R00703, EC 1.1.1.27). Catalysed by L-lactate dehydrogenase: ldh (CLC_1552).
  N-Succinyl-LL-2,6-diaminoheptanedioate <=> LL-2,6-Diaminoheptanedioate. N-Succinyl-LL-2,6-diaminoheptanedioate + H2O <=> Succinate + LL-2,6-Diaminoheptanedioate (R02734, EC 3.5.1.18). Catalysed by succinyl-diaminopimelate desuccinylase: CLC_3288.
  LL-2,6-Diaminoheptanedioate <=> meso-2,6-Diaminoheptanedioate (R02735, EC 5.1.1.7). Catalysed by diaminopimelate epimerase: dapF (CLC_1856).
  meso-2,6-Diaminoheptanedioate <=> L-Lysine. meso-2,6-Diaminoheptanedioate <=> L-Lysine + CO2 (R00451, EC 4.1.1.20). Catalysed by diaminopimelate decarboxylase: lysA (CLC_3281).
  L-Fuculose 1-phosphate <=> (S)-Lactaldehyde + Glycerone phosphate. L-Fuculose 1-phosphate <=> Glycerone phosphate + (S)-Lactaldehyde (R02262, EC 4.1.2.17). Catalysed by L-fuculose-phosphate aldolase: araD (CLC_1308).
  D-Fructose <=> D-Fructose 1-phosphate. Protein N(pi)-phospho-L-histidine + D-Fructose <=> Protein histidine + D-Fructose 1-phosphate (R03232, EC 2.7.1.202). Catalysed by fructose PTS system EIIBC or EIIC component: CLC_1937.
  Butanal <=> 1-Butanol. Butanal + NADH + H+ <=> 1-Butanol + NAD+ (R03544, EC 1.1.1.-). Catalysed by butanol dehydrogenase: bdhA (CLC_1444).
  Butanal <=> 1-Butanol. Butanal + NADPH + H+ <=> 1-Butanol + NADP+ (R03545, EC 1.1.1.-). Catalysed by butanol dehydrogenase: bdhA.
  D-Allose 6-phosphate <=> D-Allulose 6-phosphate (R09030, EC 5.3.1.6). Catalysed by ribose 5-phosphate isomerase B: rpiB.
  2,3,4,5-Tetrahydrodipicolinate <=> (2S,4S)-4-Hydroxy-2,3,4,5-tetrahydrodipicolinate. 2,3,4,5-Tetrahydrodipicolinate + NAD+ + H2O <=> (2S,4S)-4-Hydroxy-2,3,4,5-tetrahydrodipicolinate + NADH + H+ (R04198, EC 1.17.1.8). Catalysed by 4-hydroxy-tetrahydrodipicolinate reductase: dapB-1 (CLC_0847), dapB-2 (CLC_3063).
  2,3,4,5-Tetrahydrodipicolinate <=> (2S,4S)-4-Hydroxy-2,3,4,5-tetrahydrodipicolinate. 2,3,4,5-Tetrahydrodipicolinate + NADP+ + H2O <=> (2S,4S)-4-Hydroxy-2,3,4,5-tetrahydrodipicolinate + NADPH + H+ (R04199, EC 1.17.1.8). Catalysed by 4-hydroxy-tetrahydrodipicolinate reductase: dapB-1, dapB-2.
  2,3,4,5-Tetrahydrodipicolinate <=> N-Succinyl-2-L-amino-6-oxoheptanedioate. Succinyl-CoA + 2,3,4,5-Tetrahydrodipicolinate + H2O <=> CoA + N-Succinyl-2-L-amino-6-oxoheptanedioate (R04365, EC 2.3.1.117). Catalysed by 2,3,4,5-tetrahydropyridine-2,6-dicarboxylate N-succinyltransferase: CLC_3065.
  Chloroacetaldehyde <=> Chloroacetic acid. Chloroacetaldehyde + NAD+ + H2O <=> Chloroacetic acid + NADH + H+ (R05286, EC 1.2.1.3). Catalysed by aldehyde dehydrogenase (NAD+): CLC_1151.
  Chloroacetic acid <=> Glycolate. Chloroacetic acid + H2O <=> Glycolate + Hydrochloric acid (R05287, EC 3.8.1.2). Catalysed by 2-haloacid dehalogenase: CLC_1076.
  trans-3-Chloro-2-propene-1-ol <=> trans-3-Chloroallyl aldehyde. trans-3-Chloro-2-propene-1-ol + NAD+ <=> trans-3-Chloroallyl aldehyde + NADH + H+ (R05233, EC 1.1.1.1). Catalysed by acetaldehyde dehydrogenase / alcohol dehydrogenase: adhE.
  trans-3-Chloroallyl aldehyde <=> trans-3-Chloroacrylic acid. trans-3-Chloroallyl aldehyde + H2O <=> trans-3-Chloroacrylic acid + 2 H+ (R05237, EC 1.2.1.3). Catalysed by aldehyde dehydrogenase (NAD+): CLC_1151.
  cis-3-Chloro-2-propene-1-ol <=> cis-3-Chloroallyl aldehyde. cis-3-Chloro-2-propene-1-ol + NAD+ <=> cis-3-Chloroallyl aldehyde + NADH + H+ (R05234, EC 1.1.1.1). Catalysed by acetaldehyde dehydrogenase / alcohol dehydrogenase: adhE.
  cis-3-Chloroallyl aldehyde <=> cis-3-Chloroacrylic acid. cis-3-Chloroallyl aldehyde + H2O <=> cis-3-Chloroacrylic acid + 2 H+ (R05238, EC 1.2.1.3). Catalysed by aldehyde dehydrogenase (NAD+): CLC_1151.
  Phenylpropanoate <=> trans-Cinnamate. Phenylpropanoate + NAD+ <=> trans-Cinnamate + NADH + H+ (R02252, EC 1.3.1.31). Catalysed by 2-enoate reductase: enr (CLC_2109).
  1-Hydroxymethylnaphthalene <=> 1-Naphthaldehyde. 1-Hydroxymethylnaphthalene + NAD+ <=> 1-Naphthaldehyde + NADH + H+ (R06917, EC 1.1.1.1). Catalysed by acetaldehyde dehydrogenase / alcohol dehydrogenase: adhE.
  (2-Naphthyl)methanol <=> 2-Naphthaldehyde. (2-Naphthyl)methanol + NAD+ <=> 2-Naphthaldehyde + NADH + H+ (R06927, EC 1.1.1.1). Catalysed by acetaldehyde dehydrogenase / alcohol dehydrogenase: adhE.
  3-Hydroxy-5-oxohexanoate <=> 3-Hydroxy-5-oxohexanoyl-CoA. 3-Hydroxy-5-oxohexanoate + Acetyl-CoA <=> 3-Hydroxy-5-oxohexanoyl-CoA + Acetate (R07832, EC 2.8.3.8). Catalysed by acetate CoA/acetoacetate CoA-transferase alpha subunit: CLC_2723; acetate CoA/acetoacetate CoA-transferase beta subunit: CLC_2724.
  2,4-Diamino-6-nitrotoluene <=> 2,4-Diamino-6-hydroxylaminotoluene (R08034, EC 1.12.99.6, 1.2.7.4). Catalysed by anaerobic carbon-monoxide dehydrogenase iron sulfur subunit: CLC_1370; anaerobic carbon-monoxide dehydrogenase catalytic subunit: CLC_1369; hydrogenase large subunit: hupL (CLC_1782); hydrogenase small subunit: hupS (CLC_1783).

Name of this pathway: Microbial metabolism in diverse environments - Clostridium botulinum A Hall
KEGG pathway cbh01120
Class: Pathway map

## Modules complete in this genome
  Pentose phosphate pathway, non-oxidative phase, fructose-6P => ribose-5P (M00007)
  Phosphate acetyltransferase-acetate kinase pathway, acetyl-CoA => acetate (M00579)

## Related pathways
  Glycolysis / Gluconeogenesis; Citrate cycle (TCA cycle); Pentose phosphate pathway; Fructose and mannose metabolism; Ascorbate and aldarate metabolism; Purine metabolism; Glycine, serine and threonine metabolism; Lysine biosynthesis; Lysine degradation; Tyrosine metabolism; Phenylalanine metabolism; Benzoate degradation; Phosphonate and phosphinate metabolism; Inositol phosphate metabolism; Pyruvate metabolism; Chloroalkane and chloroalkene degradation; Naphthalene degradation; Glyoxylate and dicarboxylate metabolism; Nitrotoluene degradation; Methane metabolism; Carbon fixation by Calvin cycle; Other carbon fixation pathways; Vitamin B6 metabolism; Nicotinate and nicotinamide metabolism; Nitrogen metabolism; Sulfur metabolism
